Generated by homology with MetaCyc database (JunGeng/Microbiota-D3): glycolysis I (from glucose 6-phosphate)
Organism: Phocaeicola dorei DSM 17855
10 reactions and 13 genes.

reaction | equation | compartment | EC | gene rule | PMID
RXN-15513: 2,3-bisphosphoglycerate-dependent phosphoglycerate mutase | 2-phospho-D-glycerate <=> 3-phospho-D-glycerate | system | 5.4.2.11 | gpmA or gpmA | -
3PGAREARR-RXN: 2,3-bisphosphoglycerate-independent phosphoglycerate mutase;2,3-bisphosphoglycerate-dependent phosphoglycerate mutase;cofactor-independent phosphoglycerate mutase | 2-phospho-D-glycerate <=> 3-phospho-D-glycerate | system | 5.4.2.12 | GKD17_RS03955 or gpmI | -
PHOSGLYPHOS-RXN: phosphoglycerate kinase;3-phosphoglycerate kinase | ATP + 3-phospho-D-glycerate <=> ADP + 3-phospho-D-glyceroyl-phosphate | system | 2.7.2.3 | GKD17_RS04330 | -
GAPOXNPHOSPHN-RXN: glyceraldehyde-3-phosphate dehydrogenase;NAD-dependent glyceraldehyde-3-phosphate dehydrogenase;NAD+-dependent glyceraldehyde-3-phosphate dehydrogenase;glyceraldehyde 3-phosphate dehydrogenase | D-glyceraldehyde 3-phosphate + NAD+ + phosphate <=> 3-phospho-D-glyceroyl-phosphate + NADH + H+ | system | 1.2.1.12 | gap | -
2PGADEHYDRAT-RXN: enolase;phosphoglycerate enolase;phosphopyruvate hydratase | 2-phospho-D-glycerate <=> phosphoenolpyruvate + H2O | system | 4.2.1.11 | eno or eno | -
PEPDEPHOS-RXN: pyruvate kinase | ADP + phosphoenolpyruvate + H+ => ATP + pyruvate | system | 2.7.1.40 | pyk | -
PGLUCISOM-RXN: phosphohexose isomerase;phosphoglucose isomerase;glucose-6-phosphate isomerase;Glucose-6-phosphate isomerase;glucose 6-phosphate isomerase | D-glucose-6-phosphate <=> beta-D-fructofuranose 6-phosphate | system | 5.3.1.9 | GKD17_RS15655 | -
6PFRUCTPHOS-RXN: 6-phosphofructokinase;6-phosphofructose kinase | ATP + beta-D-fructofuranose 6-phosphate => ADP + beta-D-fructose 1,6-bisphosphate + H+ | system | 2.7.1.11 | pfkA or pfkA or pfkA or GKD17_RS21675 | -
F16ALDOLASE-RXN: fructose-bisphosphate aldolase;fructose-1,6-bisphosphate aldolase;D-fructose-1,6-bisphosphate D-glyceraldehyde-3-phosphate-lyase (glycerone-phosphate-forming);fructose bisphosphate aldolase;D-fructose 1,6-bisphosphate aldolase | beta-D-fructose 1,6-bisphosphate <=> glycerone phosphate + D-glyceraldehyde 3-phosphate | system | 4.1.2.13 | GKD17_RS07105 or GKD17_RS03065 | -
TRIOSEPISOMERIZATION-RXN: triose phosphate isomerase;D-glyceraldehyde-3-phosphate aldose-ketose-isomerase;triosephosphate isomerase;triose-phosphate isomerase | D-glyceraldehyde 3-phosphate <=> glycerone phosphate | system | 5.3.1.1 | tpiA | -